Generated by homology with MetaCyc database (JunGeng/Microbiota-D3): pyrimidine deoxyribonucleotides biosynthesis from CTP
Organism: Eshraghiella crossota DSM 2876
3 reactions and 2 genes.

1. dTDP kinase, EC 2.7.4.6
   ATP + dTDP => ADP + dTTP  (system)
   Genes: NQ527_RS10730

2. dCDP kinase, EC 2.7.4.6
   ATP + dCDP => ADP + dCTP  (system)
   Genes: NQ527_RS10730

3. dTMP synthase;thymidylate synthase;5,10-methylenetetrahydrofolate:dUMP C-methyltransferase, EC 2.1.1.45
   dUMP + (-)CH2H4folate => DIHYDROFOLATE-GLU-N + dTMP  (system)
   Genes: thyA